One subsystem of RA1 (SystemsBioinformatics/pub-data), a genome-scale metabolic model of Pseudomonas putida KT2440: 4 reactions and 22 genes.

reaction | equation | compartment | EC | gene rule | PMID
2,5-dioxopentanoate:NADP+ 5-oxidoreductase | H2O + NADP+ + 2,5-Dioxopentanoate <=> NADPH + 2-Oxoglutarate + H+ | system | 1.2.1.3, 1.2.1.26 | PP_2487 or PP_3646 or PP_1948 or PP_0708 or PP_5372 or PP_2694 or PP_5120 or PP_5258 or PP_1256 or PP_3602 or PP_2585 | -
UDP-glucose:NAD+ 6-oxidoreductase | H2O + 2 NAD+ + UDP-glucose <=> 2 NADH + 2 H+ + UDP-glucuronate | system | 1.1.1.22 | PP_2926 | -
D-altronate hydro-lyase (2-dehydro-3-deoxy-D-gluconate-forming) | D-Altronate <=> H2O + 2-Dehydro-3-deoxy-D-gluconate | system | 4.2.1.7 | PP_2834 | -
2-Dehydro-3-deoxy-D-gluconate:NAD+ 5-oxidoreductase | NAD+ + 2-Dehydro-3-deoxy-D-gluconate <=> NADH + H+ + (4S)-4,6-Dihydroxy-2,5-dioxohexanoate | system | 1.1.1.125, 1.1.1.127 | PP_2783 or PP_1946 or PP_1852 or PP_3926 or PP_3073 or PP_2794 or PP_1817 or PP_1951 or PP_2503 | -

Subsystem: Pentose and glucuronate interconversions